Ustilago Maydis Genome-Scale Metabolic Model (iAMB-RWTH-Aachen/Ustilago_maydis-GEM): urate conversion to allantoin I
Organism: Mycosarcoma maydis
3 reactions and 1 gene.

1. Urate:oxygen oxidoreductase, EC 1.7.3.3
   urate + oxygen + H2O -> 5-hydroxyisourate + hydrogen peroxide  (cytoplasm)
   Genes: um00672

2. 3.5.2.17-RXN
   5-hydroxyisourate + H2O -> H+ + 2-oxo-4-hydroxy-4-carboxy-5-ureidoimidazoline  (cytoplasm)

3. rxn04456
   H+ + 2-oxo-4-hydroxy-4-carboxy-5-ureidoimidazoline -> (S)-(+)-allantoin + CO2  (cytoplasm)